One subsystem of Limosilactobacillus_ingluviei_MAG_01_testmultiplegenomes (TheMEMOLab/SalmonMicrobialGenomeAtlas_SMGA), a genome-scale metabolic model of Limosilactobacillus ingluviei: 12 reactions and 11 genes.

1. Gluconate dehydratase
   D-gluconate -> 2-Dehydro-3-deoxy-D-gluconate + Water  (cytosol)
   Genes: Limosilactobacillus_ingluviei_MAG_01__testmultiplegenomes.RAST.CDS.985

2. gluconokinase, EC 2.7.1.12
   ATP + D-gluconate -> 6-Phospho-D-gluconate + ADP + proton  (cytosol)
   Genes: Limosilactobacillus_ingluviei_MAG_01__testmultiplegenomes.RAST.CDS.1087 or Limosilactobacillus_ingluviei_MAG_01__testmultiplegenomes.RAST.CDS.1195

3. 6-Phosphogluconolactonase, EC 3.1.1.31
   6-phospho-D-glucono-1,5-lactone + Water -> 6-Phospho-D-gluconate + proton  (cytosol)
   Genes: Limosilactobacillus_ingluviei_MAG_01__testmultiplegenomes.RAST.CDS.110

4. Phosphopentomutase, EC 5.4.2, 5.4.2.2, 5.4.2.7
   alpha-D-Ribose 1-phosphate <-> alpha-D-Ribose 5-phosphate  (cytosol)
   Genes: Limosilactobacillus_ingluviei_MAG_01__testmultiplegenomes.RAST.CDS.827

5. Phosphoribosylpyrophosphate Synthetase, EC 2.7.6.1
   ATP + alpha-D-Ribose 5-phosphate <-> AMP + proton + 5-Phospho-alpha-D-ribose 1-diphosphate  (cytosol)
   Genes: Limosilactobacillus_ingluviei_MAG_01__testmultiplegenomes.RAST.CDS.65

6. Ribose-5-Phosphate Isomerase, EC 5.3.1.6
   alpha-D-Ribose 5-phosphate <-> D-ribulose 5-phosphate(2-)  (cytosol)
   Genes: Limosilactobacillus_ingluviei_MAG_01__testmultiplegenomes.RAST.CDS.1100

7. Ribulose 5-Phosphate 3-Epimerase, EC 5.1.3.1
   D-ribulose 5-phosphate(2-) <-> D-xylulose 5-phosphate(2-)  (cytosol)
   Genes: Limosilactobacillus_ingluviei_MAG_01__testmultiplegenomes.RAST.CDS.785

8. Transketolase, EC 2.2.1.1
   alpha-D-Ribose 5-phosphate + D-xylulose 5-phosphate(2-) <-> Glyceraldehyde 3-phosphate + Sedoheptulose 7-phosphate  (cytosol)
   Genes: Limosilactobacillus_ingluviei_MAG_01__testmultiplegenomes.RAST.CDS.1060

9. 2-Deoxy-D-ribose-5-phosphate acetaldehyde-lyase
   2-deoxy-D-ribose 5-phosphate(2-) <-> Acetaldehyde + Glyceraldehyde 3-phosphate  (cytosol)
   Genes: Limosilactobacillus_ingluviei_MAG_01__testmultiplegenomes.RAST.CDS.828

10. Transaldolase, EC 2.2.1.2
   Glyceraldehyde 3-phosphate + Sedoheptulose 7-phosphate <-> D-Erythrose 4-phosphate + D-Fructose 6-phosphate  (cytosol)
   Genes: Limosilactobacillus_ingluviei_MAG_01__testmultiplegenomes.RAST.CDS.1059

11. Transketolase, EC 2.2.1.1
   D-Erythrose 4-phosphate + D-xylulose 5-phosphate(2-) <-> D-Fructose 6-phosphate + Glyceraldehyde 3-phosphate  (cytosol)
   Genes: Limosilactobacillus_ingluviei_MAG_01__testmultiplegenomes.RAST.CDS.1060

12. 2-Deoxy-D-Ribose 1-Phosphate 1, 5-Phosphomutase Ec:5.4.2.7
   2-Deoxy-D-ribose 1-phosphate <-> 2-deoxy-D-ribose 5-phosphate(2-)  (cytosol)
   Genes: Limosilactobacillus_ingluviei_MAG_01__testmultiplegenomes.RAST.CDS.827

Genes: Limosilactobacillus_ingluviei_MAG_01__testmultiplegenomes.RAST.CDS.828, Limosilactobacillus_ingluviei_MAG_01__testmultiplegenomes.RAST.CDS.985, Limosilactobacillus_ingluviei_MAG_01__testmultiplegenomes.RAST.CDS.1087, Limosilactobacillus_ingluviei_MAG_01__testmultiplegenomes.RAST.CDS.1195, Limosilactobacillus_ingluviei_MAG_01__testmultiplegenomes.RAST.CDS.110, Limosilactobacillus_ingluviei_MAG_01__testmultiplegenomes.RAST.CDS.827, Limosilactobacillus_ingluviei_MAG_01__testmultiplegenomes.RAST.CDS.65, Limosilactobacillus_ingluviei_MAG_01__testmultiplegenomes.RAST.CDS.785, Limosilactobacillus_ingluviei_MAG_01__testmultiplegenomes.RAST.CDS.1100, Limosilactobacillus_ingluviei_MAG_01__testmultiplegenomes.RAST.CDS.1059, Limosilactobacillus_ingluviei_MAG_01__testmultiplegenomes.RAST.CDS.1060

Subsystem: Pentose phosphate pathway